Gut microbiome atlas model msp_0936c: Riboflavin metabolism
Organism: Helicobacter winghamensis (metagenomic species pangenome msp_0936c)
8 reactions.
The model file names no subsystems; reactions are grouped by the subsystem or pathway that their identifiers have in BiGG, VMH, KEGG or MetaCyc, so a group may be only a fragment of its pathway.

- 3 H2O + GTP -> PPi + Formate + H+ + 2,5-Diamino-6-(5'-phosphoribosylamino)-4-pyrimidineone in the cytosol. GTP 7,8-8,9-dihydrolase (pyrophosphate-forming) (EC 3.5.4.25), no gene assigned.
- H2O + H+ + 2,5-Diamino-6-(5'-phosphoribosylamino)-4-pyrimidineone -> NH3 + 5-Amino-6--5-phosphoribosylaminouracil in the cytosol. 2,5-Diamino-6-hydroxy-4-(5-phosphoribosylamino)-pyrimidine (EC 3.5.4.26), no gene assigned.
- NADPH + H+ + 5-Amino-6--5-phosphoribosylaminouracil -> NADP + 5-Amino-6--5-phosphoribitylaminouracil in the cytosol. 5-amino-6-(5-phosphoribitylamino)uracil:NADP+ 1'-oxidoreductase (EC 1.1.1.193), no gene assigned.
- D-Ribulose5-phosphate -> Formate + H+ + 3-4-dihydroxy-2-butanone4-phosphate in the cytosol. 3,4-Dihydroxy-2-butanone 4-phosphate synthase (EC 4.1.99.12), no gene assigned.
- 4--1-D-Ribitylamino-5-aminouracil + 3-4-dihydroxy-2-butanone4-phosphate <-> 2 H2O + Phosphate + H+ + 6-7-Dimethyl-8--1-D-ribityllumazine in the cytosol. 6,7-Dimethyl-8-(1-D-ribityl)lumazine:6,7-dimethyl-8-(1-D-ribityl) (EC 2.5.1.9), no gene assigned.
- 2 6-7-Dimethyl-8--1-D-ribityllumazine -> Riboflavin + 4--1-D-Ribitylamino-5-aminouracil in the cytosol. 6,7-Dimethyl-8-(1-D-ribityl)lumazine:6,7-dimethyl-8-(1-D-ribityl) (EC 2.5.1.9), no gene assigned.
- ATP + Riboflavin -> ADP + FMN in the cytosol. ATP:riboflavin 5'-phosphotransferase (EC 2.7.1.26), no gene assigned.
- ATP + FMN -> PPi + FAD in the cytosol. ATP:FMN adenylyltransferase (EC 2.7.7.2), no gene assigned.